SRR9274569.asm1 (Gibbons-Lab/2021_microbiome_course_data): Metabolite Repair
Organism: an organism or community that the file does not name
8 reactions and 2 genes.
The model file names no subsystems; reactions are grouped by the subsystem or pathway that their identifiers have in BiGG, VMH, KEGG or MetaCyc, so a group may be only a fragment of its pathway.

reaction | equation | compartment | EC | gene rule | PMID
NADH hydratase | H2O + NADH -> (R)-NADHX | cytosol | - | k141_35_203 (can also be spontaneous) | -
NADHX epimerase | Adenosine 5'-(3-{5-[(2S)-5-carbamoyl-2-hydroxy-3,4-dihydropyridin-1-yl]-5-deoxy-?-D-ribofuranosyl} dihydrogen diphosphate) <-> (R)-NADHX | cytosol | - | k141_36_158 | -
NADH hydratase | H2O + NADH -> Adenosine 5'-(3-{5-[(2S)-5-carbamoyl-2-hydroxy-3,4-dihydropyridin-1-yl]-5-deoxy-?-D-ribofuranosyl} dihydrogen diphosphate) | cytosol | - | k141_35_203 (can also be spontaneous) | -
NADHX dehydratase | ADP + Adenosine 5'-(3-{5-[(2S)-5-carbamoyl-2-hydroxy-3,4-dihydropyridin-1-yl]-5-deoxy-?-D-ribofuranosyl} dihydrogen diphosphate) -> AMP + H+ + NADH + Phosphate | cytosol | - | k141_36_158 | -
NADPH hydratase | H2O + NADPH -> (R)-NADPHX | cytosol | - | k141_35_203 (can also be spontaneous) | -
NADPHX epimerase | (R)-NADPHX <-> (S)-NADPHX | cytosol | - | k141_36_158 | -
NADPHX dehydratase | ADP + (S)-NADPHX -> AMP + H+ + NADPH + Phosphate | cytosol | - | k141_36_158 | -
NADPH hydratase | H2O + NADPH -> (S)-NADPHX | cytosol | - | k141_35_203 (can also be spontaneous) | -